A KEGG organism pathway
Organism: Microbacterium sp. CGR1 (Prokaryotes > Bacteria > Actinomycetota > Microbacterium)
The steps and any description are KEGG's general ones. This genome's genes are matched to them by orthology.

[Reactions]
* Malonyl-[acp] methyl ester => 3-Ketoglutaryl-[acp] methyl ester. Malonyl-[acp] methyl ester + Malonyl-[acyl-carrier protein] <=> 3-Ketoglutaryl-[acp] methyl ester + CO2 + Acyl-carrier protein (R10115, EC 2.3.1.179). Catalysed by 3-oxoacyl-[acyl-carrier-protein] synthase II: AKG07_05070.
* 3-Ketoglutaryl-[acp] methyl ester => 3-Hydroxyglutaryl-[acp] methyl ester. 3-Ketoglutaryl-[acp] methyl ester + NADPH + H+ <=> 3-Hydroxyglutaryl-[acp] methyl ester + NADP+ (R10116, EC 1.1.1.100). Catalysed by 3-oxoacyl-[acyl-carrier protein] reductase: AKG07_00575, AKG07_05140, AKG07_13865.
* Glutaryl-[acp] methyl ester => 3-Ketopimeloyl-[acp] methyl ester. Glutaryl-[acp] methyl ester + Malonyl-[acyl-carrier protein] <=> 3-Ketopimeloyl-[acp] methyl ester + CO2 + Acyl-carrier protein (R10119, EC 2.3.1.179). Catalysed by 3-oxoacyl-[acyl-carrier-protein] synthase II: AKG07_05070.
* 3-Ketopimeloyl-[acp] methyl ester => 3-Hydroxypimeloyl-[acp] methyl ester. 3-Ketopimeloyl-[acp] methyl ester + NADPH + H+ <=> 3-Hydroxypimeloyl-[acp] methyl ester + NADP+ (R10120, EC 1.1.1.100). Catalysed by 3-oxoacyl-[acyl-carrier protein] reductase: AKG07_00575, AKG07_05140, AKG07_13865.
* Biotin => Biotinyl-5'-AMP. ATP + Biotin <=> Diphosphate + Biotinyl-5'-AMP (R01074, EC 6.3.4.15). Catalysed by BirA family transcriptional regulator, biotin operon repressor / biotin---[acetyl-CoA-carboxylase] ligase: AKG07_01320.
* Biotinyl-5'-AMP => Holo-[carboxylase]. Biotinyl-5'-AMP + Apo-[carboxylase] <=> AMP + Holo-[carboxylase] (R05145, EC 6.3.4.15). Catalysed by BirA family transcriptional regulator, biotin operon repressor / biotin---[acetyl-CoA-carboxylase] ligase: AKG07_01320.

The pathway described above: Biotin metabolism - Microbacterium sp. CGR1
KEGG pathway mim00780
Class: Metabolism > Metabolism of cofactors and vitamins
